AGORA2 Bacillus atrophaeus UCMB 5137: Xenobiotics metabolism
Organism: Bacillus atrophaeus UCMB 5137
36 reactions and 38 genes.

1. alcophosphamide:NAD+ oxidoreductase (APOR)
   Aldophosphamide + H+ + NADH <-> Alcophosphamide + NAD+  (cytosol)
   Genes: D068_RS01865 or WP_010788875.1 or gbsB [WP_010789274.1] or WP_010788145.1 or D068_RS07870 or WP_010787967.1

2. benzene-1,4-dicarboxylate, NADH:oxygen oxidoreductase (BDCOR)
   1,4-Benzenedicarboxylic acid + H+ + NADH + O2 -> (3S,4R)-3,4-Dihydroxycyclohexa-1,5-diene-1,4-dicarboxylate + NAD+  (cytosol)
   Genes: WP_003326026.1

3. 4-Chlorobiphenyl Reductase (CBPR)
   4-Monochloro-biphenyl + H+ + NADPH + O2 -> cis-2,3-Dihydro-2,3-dihydroxy-4-chlorobiphenyl + NADP+  (cytosol)
   Genes: ytvA [WP_003324980.1]

4. 2-carboxybenzaldehyde dehydrogenase (CBZALDDH)
   H2O + NAD+ + o-Formylbenzoic acid <-> 2 H+ + NADH + Phthalate  (cytosol)
   Genes: D068_RS06600 or WP_010788639.1

5. Cyclohexylamine:oxygen oxidoreductase (deaminating) (CHAOR)
   Cyclohexylamine + H2O + O2 -> Cyclohexanone + Hydrogen peroxide + Ammonium  (cytosol)
   Genes: WP_010789364.1 or D068_RS13710

6. Acetyl-CoA:chloramphenicol O3-acetyltransferase (CHLAT)
   Acetyl-CoA + Chloramphenicol <-> Chloramphenicol 3-acetate + CoA  (cytosol)
   Genes: WP_010790005.1 or D068_RS16040

7. cis-3-Chloro-2-propene-1-ol:NAD+ oxidoreductase (CLPOR)
   cis-3-Chloro-2-propene-1-ol + NAD+ <-> cis-3-Chloroallyl aldehyde + H+ + NADH  (cytosol)
   Genes: WP_010787967.1 or D068_RS07870 or WP_010788875.1 or D068_RS01865 or gbsB [WP_010789274.1] or WP_010788145.1

8. Cyromazine hydrolase (CMZNH)
   Cyclopropylmelamine + H2O + H+ <-> N-Cyclopropylammeline + Ammonium  (cytosol)
   Genes: D068_RS10395

9. N-Cyclopropylammeline Hydrolase (CPAMLNH)
   N-Cyclopropylammeline + H2O + H+ <-> N-Cyclopropylammelide + Ammonium  (cytosol)
   Genes: D068_RS10395

10. N-Cyclopropylammelide Hydrolase (CPALDH)
   N-Cyclopropylammelide + H2O + H+ <-> Cyanuric acid + Cyclopropylamine  (cytosol)
   Genes: D068_RS10395

11. Malonyl-CoA:3,4-dichloroaniline N-malonyltransferase (DCAMT)
   3,4-Dichloroaniline + Malonyl-CoA <-> N-(3,4-Dichlorophenyl)-malonamate + CoA  (cytosol)
   Genes: D068_RS16155

12. Dichloromethane chloride-lyase (chloride-hydrolysing) (DCMTHCL)
   Dichloromethane + H2O <-> 2 Hydrochloric Acid + formaldehyde  (cytosol)
   Genes: AAHT65_RS13095 [WP_010788248.1] or D068_RS03965

13. formaldehyde:NAD+ oxidoreductase (mycothiol-formylating) (FALDOR)
   formaldehyde + Mycothiol + NAD+ <-> H+ + NADH + S-Formylmycothiol  (cytosol)
   Genes: D068_RS06600 or WP_010788639.1

14. 5,6-dihydro-5-fluorouracil amidohydrolase (DHFUAH)
   5,6-Dihydro-5-fluorouracil + H2O <-> alpha-Fluoro-beta-ureidopropionic acid + H+  (cytosol)
   Genes: D068_RS10790 or D068_RS01040 or D068_RS10560

15. 5-deoxy-5-fluorocytidine aminohydrolase (DOFCAH)
   5-Deoxy-5-fluorocytidine + H2O + H+ <-> 5-Deoxy-5-fluorouridine + Ammonium  (cytosol)
   Genes: D068_RS09770

16. N-Formimino-L-aspartate iminohydrolase (FASPIH)
   H2O + N-Formimino-L-aspartate <-> N-Formyl-L-aspartate + Ammonium  (cytosol)
   Genes: D068_RS15095

17. ATP:5-fluorodeoxyuridine 5-phosphotransferase (FDOUPT)
   5-Fluorodeoxyuridine + ATP <-> 5-Fluorodeoxyuridine monophosphate + ADP  (cytosol)
   Genes: cysC [WP_010788563.1] or WP_010788196.1

18. 5-fluorouridine monophosphate:diphosphate phospho-alpha-D-ribosyl-transferase (FUMNPRT)
   5-Fluorouracil + H+ + 5-Phospho-alpha-D-ribose 1-diphosphate <-> 5-Fluorouridine monophosphate + Diphosphate  (cytosol)
   Genes: WP_010787834.1 or D068_RS01245

19. 2-hydroxybiphenyl-2-sulfinate sulfohydrolase (HBPSSH)
   H2O + 2-(2-Hydroxyphenyl)benzenesulfinate <-> 2-Hydroxybiphenyl + H+ + Sulfite  (cytosol)
   Genes: D068_RS11140

20. 4-Hydroxybenzoylformate carboxy-lyase (HBZLFCL)
   4-Hydroxybenzoylformate + H+ <-> 4-Hydroxybenzaldehyde (iJN746) + CO2  (cytosol)
   Genes: D068_RS19095

21. Trichloroethanol:NAD+ Oxidoreductase (HMR_7038), EC 1.1.1.1
   Chloral Hydrate + H+ + NADH -> Trichloroethanol + H2O + NAD+  (cytosol)
   Genes: WP_010787967.1 or D068_RS07870 or gbsB [WP_010789274.1] or WP_010788875.1 or D068_RS01865 or WP_010788145.1

22. 4-Hydroxymethylsalicylaldehyde: NAD+ Oxidoreductase (HMSALDOR)
   2-Hydroxy-4-hydroxymethyl-benzaldehyde + H2O + NAD+ <-> 4-Hydroxymethylsalicylate + 2 H+ + NADH  (cytosol)
   Genes: D068_RS06600 or WP_010788639.1

23. 1-Hydroxy-2-naphthaldehyde: NAD+ Oxidoreductase (HNALDOR)
   1-Hydroxy-2-naphthaldehyde + H2O + NAD+ <-> 1-Hydroxy-2-naphthoate + 2 H+ + NADH  (cytosol)
   Genes: D068_RS06600 or WP_010788639.1

24. 4-hydroxy-5-phenyltetrahydro-1,3-oxazin-2-one:NAD+ oxidoreductase (HPTHOOR)
   4-Hydroxy-5-phenyltetrahydro-1,3-oxazin-2-one + NAD+ <-> 5-Phenyl-1,3-oxazinane-2,4-dione + H+ + NADH  (cytosol)
   Genes: WP_010787967.1 or D068_RS07870 or WP_010788145.1 or gbsB [WP_010789274.1] or WP_010788875.1 or D068_RS01865

25. ATP:5-methyldeoxycytidine-5-phosphate phosphotransferase (MDOCPPT)
   ATP + Deoxy-5-methylcytidylate <-> 5-Methyldeoxycytidine diphosphate + ADP  (cytosol)
   Genes: WP_010788623.1

26. 3-Methylsalicylaldehyde: NAD+ Oxidoreductase (MSALDOR)
   H2O + 2-Hydroxy-3-methylbenzaldehyde + NAD+ <-> 3-Methylsalicylate + 2 H+ + NADH  (cytosol)
   Genes: D068_RS06600 or WP_010788639.1

27. 1-Naphthaldehyde: NAD+ Oxidoreductase (NPTHALDOR)
   1-Naphthaldehyde + H2O + NAD+ <-> alpha-Naphthoic acid + 2 H+ + NADH  (cytosol)
   Genes: D068_RS06600 or WP_010788639.1

28. 2-Naphthaldehyde: NAD+ Oxidoreductase (NPTHLTOR)
   2-Naphthaldehyde + H2O + NAD+ <-> beta-Naphthoic acid + 2 H+ + NADH  (cytosol)
   Genes: D068_RS06600 or WP_010788639.1

29. Penicillin hydrolase (PCNH)
   H2O + Penicillin <-> H+ + Penicilloic acid  (cytosol)
   Genes: D068_RS10560 or D068_RS01040 or D068_RS10790

30. Pentanamide amidohydrolase (PENTAMH)
   H2O + Pentanamide <-> Valeric Acid + Ammonium  (cytosol)
   Genes: WP_010789679.1 or WP_010789680.1

31. Penicillin G Hydrolase (PNCLNH)
   H2O + Penicillin G -> Benzylpenicilloic acid + H+  (cytosol)
   Genes: D068_RS10560 or D068_RS01040 or D068_RS10790

32. 2-phenyl-1,3-propanediol monocarbamate:NAD+ oxidoreductase (PPDMCOR)
   2-Phenyl-1,3-propanediol monocarbamate + NAD+ <-> 3-Carbamoyl-2-phenylpropionaldehyde + H+ + NADH  (cytosol)
   Genes: WP_010788145.1 or gbsB [WP_010789274.1] or WP_010788875.1 or D068_RS01865 or WP_010787967.1 or D068_RS07870

33. ATP:streptomycin 6-phosphotransferase (SMCNPT)
   ATP + Streptomycin <-> ADP + Streptomycin 6-phosphate  (cytosol)
   Genes: D068_RS19410 or WP_010788763.1 or D068_RS19405

34. trans-3-Chloro-2-propene-1-ol:NAD+ oxidoreductase (TCLPOR)
   NAD+ + trans-3-Chloro-2-propene-1-ol <-> H+ + NADH + trans-3-Chloroallyl aldehyde  (cytosol)
   Genes: WP_010788145.1 or D068_RS01865 or WP_010788875.1 or gbsB [WP_010789274.1] or D068_RS07870 or WP_010787967.1

35. 6-thioinosine 5-monophosphate:NAD+ oxidoreductase (TIMNPOR)
   6-Thioinosine 5-monophosphate + H2O + NAD+ <-> 6-Thioxanthine 5-monophosphate + H+ + NADH  (cytosol)
   Genes: guaB [WP_010788758.1]

36. ATP:viomycin O-phosphotransferase (VMCNPT)
   ATP + Viomycin <-> ADP + H+ + O-Phosphoviomycin  (cytosol)
   Genes: D068_RS10255 or AAHT65_RS10620 [WP_003328434.1]